One subsystem of Path2Models BMID000000142140, a genome-scale metabolic model of Dactylococcopsis salina PCC 8305: 1 reaction and 1 gene.
The model assigns no subsystems; reactions are grouped by the KEGG pathway of their KEGG reaction, so a group may be only a fragment of its pathway. Arrows are two-way because the pipeline did not curate directions.

- H(+) + NADH(2-) + acetyl-CoA(4-) <=> CoA + acetaldehyde + NAD(+) in the intracellular. acetaldehyde:NAD+ oxidoreductase (CoA-acetylating) (EC 1.2.1.10), encoded by Dacsa_1752. KEGG R00228.

Subsystem: Benzoate degradation